SRR9221928.asm1 (Gibbons-Lab/2021_microbiome_course_data): Pyrimidine metabolism
Organism: an organism or community that the file does not name
21 reactions and 7 genes.
The model file names no subsystems; reactions are grouped by the subsystem or pathway that their identifiers have in BiGG, VMH, KEGG or MetaCyc, so a group may be only a fragment of its pathway.

1. DATP:uridine 5'-phosphotransferase (DATUP), EC 2.7.1.48
   DATP + Uridine -> DADP + H+ + UMP  (cytosol)
   Genes: k141_393_104

2. DCMP deaminase (DCMPDA), EC 3.5.4.12
   DCMP + H2O + H+ -> DUMP + Ammonium  (cytosol)
   Genes: k141_128_39

3. DGTP:uridine 5'-phosphotransferase (DGTUP), EC 2.7.1.48
   DGTP + Uridine -> DGDP + H+ + UMP  (cytosol)
   Genes: k141_393_104

4. Dihydropyrimidinase (DHPD), EC 3.5.2.2
   5,6-dihydrouracil + H2O -> N-Carbamoyl-beta-alanine + H+  (cytosol)
   Genes: k141_303_43

5. Beta-ureidopropionase (BUPN), EC 3.5.1.6
   N-Carbamoyl-beta-alanine + H2O + 2 H+ -> Beta-Alanine + CO2 + Ammonium  (cytosol)
   Genes: k141_369_218

6. DTTP:uridine 5'-phosphotransferase (DTTUP), EC 2.7.1.48
   DTTP + Uridine -> DTDP + H+ + UMP  (cytosol)
   Genes: k141_393_104

7. Pyrimidine-nucleoside phosphorylase (cytosine) (PYNP1), EC 2.4.2.2
   Cytosine + Alpha-D-Ribose 1-phosphate <-> Cytidine + Phosphate  (cytosol)

8. DATP:cytidine 5'-phosphotransferase (DATCY), EC 2.7.1.48
   Cytidine + DATP -> CMP + DADP + H+  (cytosol)
   Genes: k141_393_104

9. DCTP:cytidine 5'-phosphotransferase (DCTCP), EC 2.7.1.48
   Cytidine + DCTP -> CMP + DCDP + H+  (cytosol)
   Genes: k141_393_104

10. DGTP:cytidine 5'-phosphotransferase (DGTCY), EC 2.7.1.48
   Cytidine + DGTP -> CMP + DGDP + H+  (cytosol)
   Genes: k141_393_104

11. DTTP:cytidine 5'-phosphotransferase (DTTGY), EC 2.7.1.48
   Cytidine + DTTP -> CMP + DTDP + H+  (cytosol)
   Genes: k141_393_104

12. DUTP:cytidine 5'-phosphotransferase (DUTCP), EC 2.7.1.48
   Cytidine + DUTP <-> CMP + DUDP + H+  (cytosol)
   Genes: k141_393_104

13. ITP:cytidine 5'-phosphotransferase (ITCY), EC 2.7.1.48
   Cytidine + ITP -> CMP + H+ + IDP  (cytosol)
   Genes: k141_102_24 or k141_393_104

14. Pyruvate kinase(5) (PYK5), EC 2.7.1.40
   H+ + IDP + Phosphoenolpyruvate -> ITP + Pyruvate  (cytosol)
   Genes: k141_393_5

15. Uridine kinase (ITP:Uridine) (URIK3), EC 2.7.1.48
   ITP + Uridine -> H+ + IDP + UMP  (cytosol)
   Genes: k141_102_24 or k141_393_104

16. UTP:cytidine 5'-phosphotransferase (UTCY), EC 2.7.1.48
   Cytidine + UTP -> CMP + H+ + UDP  (cytosol)
   Genes: k141_393_104

17. RNTR3_2
   CTP + Reduced FMN -> DCTP + FMN C17H19N4O9P + H2O  (cytosol)
   Genes: k141_326_40

18. DCTP:uridine 5'-phosphotransferase (DCTUP), EC 2.7.1.48
   DCTP + Uridine -> DCDP + H+ + UMP  (cytosol)
   Genes: k141_393_104

19. RNTR4_2
   Reduced FMN + UTP -> DUTP + FMN C17H19N4O9P + H2O  (cytosol)
   Genes: k141_326_40

20. DUTP:uridine 5'-phosphotransferase (DUTUP), EC 2.7.1.48
   DUTP + Uridine -> DUDP + H+ + UMP  (cytosol)
   Genes: k141_393_104

21. UTP:uridine 5'-phosphotransferase (UTUP), EC 2.7.1.48
   Uridine + UTP -> H+ + UDP + UMP  (cytosol)
   Genes: k141_393_104